A KEGG organism pathway
Organism: Pengzhenrongella phosphoraccumulans (Prokaryotes > Bacteria > Actinomycetota > Pengzhenrongella) (part 2 of 6)
Derived from the reference map by orthology, which does not show that the pathway is active here.

## Reaction sequence 19
Step 4: Pantetheine 4'-phosphate <=> Dephospho-CoA. ATP + Pantetheine 4'-phosphate <=> Diphosphate + Dephospho-CoA (R03035, EC 2.7.7.3). Catalysed by pantetheine-phosphate adenylyltransferase: coaD (VTA80_03815).
Step 5: Dephospho-CoA <=> CoA. ATP + Dephospho-CoA <=> ADP + CoA (R00130, EC 2.7.1.24). Catalysed by dephospho-CoA kinase: coaE (VTA80_00725).

## Reaction sequence 20
Step 1: L-Glutamate <=> 4-Aminobutanoate. L-Glutamate <=> 4-Aminobutanoate + CO2 (R00261, EC 4.1.1.15). Catalysed by glutamate decarboxylase: VTA80_03380.
Step 2: 4-Aminobutanoate <=> Succinate semialdehyde. 4-Aminobutanoate + 2-Oxoglutarate <=> Succinate semialdehyde + L-Glutamate (R01648, EC 2.6.1.19). Catalysed by 4-aminobutyrate aminotransferase / (S)-3-amino-2-methylpropionate transaminase / 5-aminovalerate transaminase: gabT (VTA80_17385).
Step 3: Succinate semialdehyde <=> Succinate. Succinate semialdehyde + NAD+ + H2O <=> Succinate + NADH + H+ (R00713, EC 1.2.1.16). Catalysed by succinate-semialdehyde dehydrogenase / glutarate-semialdehyde dehydrogenase: VTA80_09740, VTA80_12645, VTA80_17510. Alternatively: Succinate semialdehyde + NADP+ + H2O <=> Succinate + NADPH + H+ (R00714, EC 1.2.1.16, 1.2.1.79). Catalysed by succinate-semialdehyde dehydrogenase / glutarate-semialdehyde dehydrogenase: VTA80_09740, VTA80_12645, VTA80_17510.

## Reaction sequence 21
Step 1: IMP <=> N6-(1,2-Dicarboxyethyl)-AMP. GTP + IMP + L-Aspartate <=> GDP + Orthophosphate + N6-(1,2-Dicarboxyethyl)-AMP (R01135, EC 6.3.4.4). Catalysed by adenylosuccinate synthase: VTA80_07930.
Step 2: N6-(1,2-Dicarboxyethyl)-AMP <=> AMP. N6-(1,2-Dicarboxyethyl)-AMP <=> Fumarate + AMP (R01083, EC 4.3.2.2). Catalysed by adenylosuccinate lyase: purB.
Step 3: AMP <=> ADP. ATP + AMP <=> 2 ADP (R00127, EC 2.7.4.3). Catalysed by adenylate kinase: VTA80_12430.
Step 4: ADP <=> ATP. ATP + NDP <=> ADP + Nucleoside triphosphate (R00331, EC 2.7.4.6). Catalysed by nucleoside-diphosphate kinase: ndk.

## Reaction sequence 22
Step 1: alpha-D-Glucose <=> alpha-D-Glucose 6-phosphate. Reaction R01786 (VTA80_02480, VTA80_15760), as in step 1 of reaction sequence 5. Alternatively: Reaction R02189 (VTA80_02935, VTA80_12475), as in step 1 of reaction sequence 5.
Step 2: alpha-D-Glucose 6-phosphate <=> D-Glucose 1-phosphate. D-Glucose 1-phosphate <=> alpha-D-Glucose 6-phosphate (R00959, EC 5.4.2.2). Catalysed by phosphoglucomutase: pgm (VTA80_08215).
Step 3: D-Glucose 1-phosphate <=> UDP-glucose. UTP + D-Glucose 1-phosphate <=> Diphosphate + UDP-glucose (R00289, EC 2.7.7.9). Catalysed by UTP--glucose-1-phosphate uridylyltransferase: galU (VTA80_05800).

## Reaction sequence 23
Step 1: Glycine + Lipoylprotein <=> [Protein]-S8-aminomethyldihydrolipoyllysine + CO2 (R03425, EC 1.4.4.2). Catalysed by glycine cleavage system P protein (glycine dehydrogenase): gcvP (VTA80_08465).
Step 2: [Protein]-S8-aminomethyldihydrolipoyllysine + Tetrahydrofolate <=> Dihydrolipoylprotein + 5,10-Methylenetetrahydrofolate + Ammonia (R04125, EC 2.1.2.10). Catalysed by glycine cleavage system T protein (aminomethyltransferase): gcvT (VTA80_08460).
Step 3: Dihydrolipoylprotein <=> Lipoylprotein. Dihydrolipoylprotein + NAD+ <=> Lipoylprotein + NADH + H+ (R03815, EC 1.8.1.4). Catalysed by dihydrolipoyl dehydrogenase: lpdA.
Step 4: From the substrate of step 2: Glycine + Tetrahydrofolate <=> Ammonia + 5,10-Methylenetetrahydrofolate. Glycine + Tetrahydrofolate + NAD+ <=> 5,10-Methylenetetrahydrofolate + Ammonia + CO2 + NADH + H+ (R01221, EC 1.4.1.27). Catalysed by glycine cleavage system P protein (glycine dehydrogenase): gcvP; dihydrolipoyl dehydrogenase: lpdA; glycine cleavage system T protein (aminomethyltransferase): gcvT; glycine cleavage system H protein: gcvH (VTA80_08455).

## Reaction sequence 24
Step 1: D-Galactose <=> alpha-D-Galactose (R10619, EC 5.1.3.3). Catalysed by aldose 1-epimerase: VTA80_14670, VTA80_20485, VTA80_22760.
Step 2: alpha-D-Galactose <=> alpha-D-Galactose 1-phosphate. ATP + alpha-D-Galactose <=> ADP + alpha-D-Galactose 1-phosphate (R01092, EC 2.7.1.6). Catalysed by galactokinase: galK (VTA80_12955).
Step 3: alpha-D-Galactose 1-phosphate + UDP-glucose <=> UDP-alpha-D-galactose + D-Glucose 1-phosphate. UDP-glucose + alpha-D-Galactose 1-phosphate <=> D-Glucose 1-phosphate + UDP-alpha-D-galactose (R00955, EC 2.7.7.12). Catalysed by UDPglucose--hexose-1-phosphate uridylyltransferase: galT (VTA80_12960).
Step 4: UDP-alpha-D-galactose <=> UDP-glucose. UDP-glucose <=> UDP-alpha-D-galactose (R00291, EC 5.1.3.2). Catalysed by UDP-glucose 4-epimerase: galE (VTA80_07685), galE (VTA80_14040), VTA80_14170.

## Reaction sequence 25
Step 1: 3-Methyl-2-oxobutanoic acid + Acetyl-CoA <=> alpha-Isopropylmalate. alpha-Isopropylmalate + CoA <=> Acetyl-CoA + 3-Methyl-2-oxobutanoic acid + H2O (R01213, EC 2.3.3.13). Catalysed by 2-isopropylmalate synthase: leuA (VTA80_03500), cimA (VTA80_04015).
Step 2: alpha-Isopropylmalate => (2R,3S)-3-Isopropylmalate. alpha-Isopropylmalate <=> 2-Isopropylmaleate + H2O (R03968, EC 4.2.1.33). Catalysed by 3-isopropylmalate/(R)-2-methylmalate dehydratase large subunit: leuC (VTA80_03900); 3-isopropylmalate/(R)-2-methylmalate dehydratase small subunit: leuD (VTA80_03895). Then: (2R,3S)-3-Isopropylmalate <=> 2-Isopropylmaleate + H2O (R04001, EC 4.2.1.33). Catalysed by 3-isopropylmalate/(R)-2-methylmalate dehydratase large subunit: leuC; 3-isopropylmalate/(R)-2-methylmalate dehydratase small subunit: leuD.
Step 3: (2R,3S)-3-Isopropylmalate <=> 4-Methyl-2-oxopentanoate. (2R,3S)-3-Isopropylmalate + NAD+ <=> (2S)-2-Isopropyl-3-oxosuccinate + NADH + H+ (R04426, EC 1.1.1.85). Catalysed by 3-isopropylmalate dehydrogenase: VTA80_04055. Then: 4-Methyl-2-oxopentanoate + CO2 <=> (2S)-2-Isopropyl-3-oxosuccinate (R01652). Non-enzymatic.

## Reaction sequence 26
Step 1: D-Glucose 1-phosphate <=> dTDP-glucose. dTTP + D-Glucose 1-phosphate <=> Diphosphate + dTDP-glucose (R02328, EC 2.7.7.24). Catalysed by glucose-1-phosphate thymidylyltransferase: rfbA (VTA80_14290), rfbA (VTA80_14335).
Step 2: dTDP-glucose <=> dTDP-4-oxo-6-deoxy-D-glucose. dTDP-glucose <=> dTDP-4-oxo-6-deoxy-D-glucose + H2O (R06513, EC 4.2.1.46). Catalysed by dTDP-glucose 4,6-dehydratase: rfbB (VTA80_14100).
Step 3: dTDP-4-oxo-6-deoxy-D-glucose <=> dTDP-4-dehydro-beta-L-rhamnose (R06514, EC 5.1.3.13). Catalysed by dTDP-4-dehydrorhamnose 3,5-epimerase: rfbC (VTA80_14205).
Step 4: dTDP-4-dehydro-beta-L-rhamnose <=> dTDP-L-rhamnose. dTDP-L-rhamnose + NADP+ <=> dTDP-4-dehydro-beta-L-rhamnose + NADPH + H+ (R02777, EC 1.1.1.133). Catalysed by dTDP-4-dehydrorhamnose reductase: rfbD (VTA80_14210).

## Reaction sequence 27
Step 1: Octanoyl-[acp] <=> [Lipoyl-carrier protein E2]-N6-octanoyl-L-lysine. Octanoyl-[acp] + Lipoyl-carrier protein E2 <=> [Lipoyl-carrier protein E2]-N6-octanoyl-L-lysine + Acyl-carrier protein (R12427, EC 2.3.1.181). Catalysed by lipoyl(octanoyl) transferase: lipB (VTA80_02715).
Step 2: [Lipoyl-carrier protein E2]-N6-octanoyl-L-lysine <=> Enzyme N6-(dihydrolipoyl)lysine. [Lipoyl-carrier protein E2]-N6-octanoyl-L-lysine + [Fe-S] cluster scaffold protein carrying a [4Fe-4S]2+ cluster + 2 S-Adenosyl-L-methionine + 2 Reduced [2Fe-2S] ferredoxin + 8 H+ <=> Enzyme N6-(dihydrolipoyl)lysine + [Fe-S] cluster scaffold protein + 2 Hydrogen sulfide + 4 Fe2+ + 2 L-Methionine + 2 5'-Deoxyadenosine + 2 Oxidized [2Fe-2S] ferredoxin (R12423, EC 2.8.1.8). Catalysed by lipoyl synthase: lipA (VTA80_02730).
Step 3: From the substrate of step 1: Octanoyl-[acp] <=> [Glycine cleavage system H]-N6-octanoyl-L-lysine. Octanoyl-[acp] + Glycine cleavage system H <=> [Glycine cleavage system H]-N6-octanoyl-L-lysine + Acyl-carrier protein (R12428, EC 2.3.1.181). Catalysed by lipoyl(octanoyl) transferase: lipB.
Step 4: [Glycine cleavage system H]-N6-octanoyl-L-lysine <=> Dihydrolipoylprotein. [Glycine cleavage system H]-N6-octanoyl-L-lysine + [Fe-S] cluster scaffold protein carrying a [4Fe-4S]2+ cluster + 2 S-Adenosyl-L-methionine + 2 Reduced [2Fe-2S] ferredoxin + 8 H+ <=> Dihydrolipoylprotein + [Fe-S] cluster scaffold protein + 2 Hydrogen sulfide + 4 Fe2+ + 2 L-Methionine + 2 5'-Deoxyadenosine + 2 Oxidized [2Fe-2S] ferredoxin (R12424, EC 2.8.1.8). Catalysed by lipoyl synthase: lipA.

## Reaction sequence 28
Step 1: 3-Phospho-D-glycerate <=> 3-Phosphonooxypyruvate. 3-Phospho-D-glycerate + NAD+ <=> 3-Phosphonooxypyruvate + NADH + H+ (R01513, EC 1.1.1.95). Catalysed by D-3-phosphoglycerate dehydrogenase / 2-oxoglutarate reductase: VTA80_11415, serA (VTA80_17730).
Step 2: 3-Phosphonooxypyruvate <=> O-Phospho-L-serine. O-Phospho-L-serine + 2-Oxoglutarate <=> 3-Phosphonooxypyruvate + L-Glutamate (R04173, EC 2.6.1.52). Catalysed by phosphoserine aminotransferase: serC (VTA80_05965).
Step 3: O-Phospho-L-serine <=> L-Serine. O-Phospho-L-serine + H2O <=> L-Serine + Orthophosphate (R00582, EC 3.1.3.3). Catalysed by phosphoserine phosphatase: serB (VTA80_18325).

## Reaction sequence 29
Step 1: L-Glutamate <=> L-Glutamyl 5-phosphate. ATP + L-Glutamate <=> ADP + L-Glutamyl 5-phosphate (R00239, EC 2.7.2.11). Catalysed by glutamate 5-kinase: proB (VTA80_03740).
Step 2: L-Glutamyl 5-phosphate <=> L-Glutamate 5-semialdehyde. L-Glutamate 5-semialdehyde + Orthophosphate + NADP+ <=> L-Glutamyl 5-phosphate + NADPH + H+ (R03313, EC 1.2.1.41). Catalysed by glutamate-5-semialdehyde dehydrogenase: VTA80_03730.
Step 3: L-Glutamate 5-semialdehyde <=> (S)-1-Pyrroline-5-carboxylate. L-Glutamate 5-semialdehyde <=> (S)-1-Pyrroline-5-carboxylate + H2O (R03314). Non-enzymatic.
Step 4: (S)-1-Pyrroline-5-carboxylate <=> L-Proline. L-Proline + NADP+ <=> (S)-1-Pyrroline-5-carboxylate + NADPH + H+ (R01251, EC 1.5.1.2). Catalysed by pyrroline-5-carboxylate reductase: proC (VTA80_11500).

## Reaction sequence 30
Step 1: Pyruvate + Thiamin diphosphate => 2-(alpha-Hydroxyethyl)thiamine diphosphate. Pyruvate + Thiamin diphosphate <=> 2-(alpha-Hydroxyethyl)thiamine diphosphate + CO2 (R00014, EC 1.2.4.1, 2.2.1.6). Catalysed by pyruvate dehydrogenase E1 component: aceE (VTA80_03320); acetolactate synthase I/II/III large subunit: VTA80_04105; acetolactate synthase I/III small subunit: ilvN.
Step 2: 2-(alpha-Hydroxyethyl)thiamine diphosphate + Enzyme N6-(lipoyl)lysine <=> [Dihydrolipoyllysine-residue acetyltransferase] S-acetyldihydrolipoyllysine + Thiamin diphosphate (R03270, EC 1.2.4.1). Catalysed by pyruvate dehydrogenase E1 component: aceE.
Step 3: [Dihydrolipoyllysine-residue acetyltransferase] S-acetyldihydrolipoyllysine => Acetyl-CoA + Enzyme N6-(dihydrolipoyl)lysine. Acetyl-CoA + Enzyme N6-(dihydrolipoyl)lysine <=> CoA + [Dihydrolipoyllysine-residue acetyltransferase] S-acetyldihydrolipoyllysine (R02569, EC 2.3.1.12). Catalysed by pyruvate dehydrogenase E2 component (dihydrolipoyllysine-residue acetyltransferase): sucB (VTA80_02650).
Alternative to steps 1-3: Pyruvate <=> Acetyl-CoA. Pyruvate + CoA + NAD+ <=> Acetyl-CoA + CO2 + NADH + H+ (R00209, EC 1.2.1.104). Catalysed by pyruvate dehydrogenase E1 component: aceE; dihydrolipoyl dehydrogenase: lpdA; pyruvate dehydrogenase E2 component (dihydrolipoyllysine-residue acetyltransferase): sucB. Alternatively: 2 Reduced ferredoxin + Acetyl-CoA + CO2 + 2 H+ <=> 2 Oxidized ferredoxin + Pyruvate + CoA (R01196, EC 1.2.7.1). Catalysed by pyruvate ferredoxin oxidoreductase alpha subunit: VTA80_13760; pyruvate ferredoxin oxidoreductase beta subunit: VTA80_13765; pyruvate ferredoxin oxidoreductase gamma subunit: VTA80_13755.
Step 4: Enzyme N6-(dihydrolipoyl)lysine <=> Enzyme N6-(lipoyl)lysine. Reaction R07618 (lpdA), as in step 6 of reaction sequence 3.

## Reaction sequence 31
Step 1: Phosphatidate <=> CDP-diacylglycerol. CTP + Phosphatidate <=> Diphosphate + CDP-diacylglycerol (R01799, EC 2.7.7.41). Catalysed by phosphatidate cytidylyltransferase: VTA80_17275.
Step 2: CDP-diacylglycerol <=> Phosphatidylserine. CDP-diacylglycerol + L-Serine <=> CMP + Phosphatidylserine (R01800, EC 2.7.8.8). Catalysed by CDP-diacylglycerol---serine O-phosphatidyltransferase: VTA80_22145.
Step 3: Phosphatidylserine <=> Phosphatidylethanolamine. Phosphatidylserine <=> Phosphatidylethanolamine + CO2 (R02055, EC 4.1.1.65). Catalysed by phosphatidylserine decarboxylase: VTA80_22140.

## Reaction sequence 32
Step 1: D-Fructose 6-phosphate <=> D-Mannose 6-phosphate. D-Mannose 6-phosphate <=> D-Fructose 6-phosphate (R00772, EC 5.3.1.8). Catalysed by mannose-6-phosphate isomerase: manA (VTA80_13695), manA (VTA80_14350).
Step 2: D-Mannose 6-phosphate <=> D-Mannose 1-phosphate (R01818, EC 5.4.2.8). Catalysed by phosphomannomutase: VTA80_04910, VTA80_14405.
Step 3: D-Mannose 1-phosphate <=> GDP-mannose. GTP + D-Mannose 1-phosphate <=> Diphosphate + GDP-mannose (R00885, EC 2.7.7.13). Catalysed by mannose-1-phosphate guanylyltransferase: VTA80_04965.

## Reaction sequence 33
Step 1: L-Serine <=> O-Acetyl-L-serine. L-Serine + Acetyl-CoA <=> O-Acetyl-L-serine + CoA (R00586, EC 2.3.1.30). Catalysed by serine O-acetyltransferase: epsC (VTA80_16080).
Step 2: O-Acetyl-L-serine + Hydrogen sulfide <=> L-Cysteine. O-Acetyl-L-serine + Hydrogen sulfide <=> L-Cysteine + Acetate (R00897, EC 2.5.1.47). Catalysed by cysteine synthase: cysK (VTA80_16085).

## Reaction sequence 34
Step 1: Acetyl-CoA <=> Acetyl phosphate. Acetyl-CoA + Orthophosphate <=> CoA + Acetyl phosphate (R00230, EC 2.3.1.8). Catalysed by phosphate acetyltransferase: pta (VTA80_12660).
Step 2: Acetyl phosphate <=> Acetate. ATP + Acetate <=> ADP + Acetyl phosphate (R00315, EC 2.7.2.1). Catalysed by acetate kinase: VTA80_12655.

## Reaction sequence 35
Step 1: L-Proline <=> (S)-1-Pyrroline-5-carboxylate. L-Proline + Quinone <=> (S)-1-Pyrroline-5-carboxylate + Hydroquinone (R01253, EC 1.5.5.2). Catalysed by RHH-type transcriptional regulator, proline utilization regulon repressor / proline dehydrogenase / delta 1-pyrroline-5-carboxylate dehydrogenase: VTA80_13930.
Step 2: (S)-1-Pyrroline-5-carboxylate <=> L-Glutamate 5-semialdehyde. L-Glutamate 5-semialdehyde <=> (S)-1-Pyrroline-5-carboxylate + H2O (R03314). Non-enzymatic.
Step 3: L-Glutamate 5-semialdehyde <=> L-Glutamate. L-Glutamate 5-semialdehyde + NADP+ + H2O <=> L-Glutamate + NADPH + H+ (R13148, EC 1.2.1.88). Catalysed by RHH-type transcriptional regulator, proline utilization regulon repressor / proline dehydrogenase / delta 1-pyrroline-5-carboxylate dehydrogenase: VTA80_13930.

## Reaction sequence 36 (genes listed for only part of it)
Step 1: Palmitoyl-CoA <=> trans-Hexadec-2-enoyl-CoA. Palmitoyl-CoA + FAD <=> trans-Hexadec-2-enoyl-CoA + FADH2 (R01279, EC 1.3.3.6). Catalysed by acyl-CoA oxidase: VTA80_07820.
Step 2: trans-Hexadec-2-enoyl-CoA <=> (S)-3-Hydroxyhexadecanoyl-CoA. Reaction R04738. No gene is listed for this step.
Step 3: (S)-3-Hydroxyhexadecanoyl-CoA <=> 3-Oxopalmitoyl-CoA. Reaction R04737. No gene is listed for this step.
Step 4: 3-Oxopalmitoyl-CoA <=> Tetradecanoyl-CoA + Acetyl-CoA. Tetradecanoyl-CoA + Acetyl-CoA <=> CoA + 3-Oxopalmitoyl-CoA (R03991, EC 2.3.1.16). Catalysed by acetyl-CoA acyltransferase: VTA80_02195.
Step 5: Tetradecanoyl-CoA <=> trans-Tetradec-2-enoyl-CoA. Tetradecanoyl-CoA + FAD <=> trans-Tetradec-2-enoyl-CoA + FADH2 (R03990, EC 1.3.3.6). Catalysed by acyl-CoA oxidase: VTA80_07820.
Step 6: trans-Tetradec-2-enoyl-CoA <=> (S)-3-Hydroxytetradecanoyl-CoA. Reaction R04740. No gene is listed for this step.
Step 7: (S)-3-Hydroxytetradecanoyl-CoA <=> 3-Oxotetradecanoyl-CoA. Reaction R04739. No gene is listed for this step.
Step 8: 3-Oxotetradecanoyl-CoA <=> Lauroyl-CoA + Acetyl-CoA. Lauroyl-CoA + Acetyl-CoA <=> CoA + 3-Oxotetradecanoyl-CoA (R03858, EC 2.3.1.16). Catalysed by acetyl-CoA acyltransferase: VTA80_02195.
Step 9: Lauroyl-CoA <=> 2-trans-Dodecenoyl-CoA. Lauroyl-CoA + FAD <=> 2-trans-Dodecenoyl-CoA + FADH2 (R03857, EC 1.3.3.6). Catalysed by acyl-CoA oxidase: VTA80_07820.
Step 10: 2-trans-Dodecenoyl-CoA <=> (S)-3-Hydroxydodecanoyl-CoA. Reaction R04170. No gene is listed for this step.
Step 11: (S)-3-Hydroxydodecanoyl-CoA <=> 3-Oxododecanoyl-CoA. Reaction R04741. No gene is listed for this step.
Step 12: 3-Oxododecanoyl-CoA <=> Decanoyl-CoA + Acetyl-CoA. Decanoyl-CoA + Acetyl-CoA <=> CoA + 3-Oxododecanoyl-CoA (R04742, EC 2.3.1.16). Catalysed by acetyl-CoA acyltransferase: VTA80_02195.
Step 13: Decanoyl-CoA <=> trans-Dec-2-enoyl-CoA. Decanoyl-CoA + FAD <=> trans-Dec-2-enoyl-CoA + FADH2 (R04754, EC 1.3.3.6). Catalysed by acyl-CoA oxidase: VTA80_07820.
Step 14: trans-Dec-2-enoyl-CoA <=> (S)-Hydroxydecanoyl-CoA. Reaction R04744. No gene is listed for this step.
Step 15: (S)-Hydroxydecanoyl-CoA <=> 3-Oxodecanoyl-CoA. Reaction R04743. No gene is listed for this step.
Step 16: 3-Oxodecanoyl-CoA <=> Octanoyl-CoA + Acetyl-CoA. Octanoyl-CoA + Acetyl-CoA <=> CoA + 3-Oxodecanoyl-CoA (R03778, EC 2.3.1.16). Catalysed by acetyl-CoA acyltransferase: VTA80_02195.
Step 17: Octanoyl-CoA <=> trans-Oct-2-enoyl-CoA. Octanoyl-CoA + FAD <=> trans-Oct-2-enoyl-CoA + FADH2 (R03777, EC 1.3.3.6). Catalysed by acyl-CoA oxidase: VTA80_07820.
Step 18: trans-Oct-2-enoyl-CoA <=> (S)-3-Hydroxyoctanoyl-CoA. Reaction R04746. No gene is listed for this step.
Step 19: (S)-3-Hydroxyoctanoyl-CoA <=> 3-Oxooctanoyl-CoA. Reaction R04745. No gene is listed for this step.
Step 20: 3-Oxooctanoyl-CoA <=> Hexanoyl-CoA + Acetyl-CoA. Hexanoyl-CoA + Acetyl-CoA <=> CoA + 3-Oxooctanoyl-CoA (R04747, EC 2.3.1.16). Catalysed by acetyl-CoA acyltransferase: VTA80_02195.
Step 21: Hexanoyl-CoA <=> trans-Hex-2-enoyl-CoA. Hexanoyl-CoA + FAD <=> trans-Hex-2-enoyl-CoA + FADH2 (R04751, EC 1.3.3.6, 1.3.8.1). Catalysed by acyl-CoA oxidase: VTA80_07820; butyryl-CoA dehydrogenase: VTA80_04315.
Step 22: trans-Hex-2-enoyl-CoA <=> (S)-Hydroxyhexanoyl-CoA. Reaction R04749. No gene is listed for this step.
Step 23: (S)-Hydroxyhexanoyl-CoA <=> 3-Oxohexanoyl-CoA. Reaction R04748. No gene is listed for this step.
Step 24: 3-Oxohexanoyl-CoA <=> Butanoyl-CoA + Acetyl-CoA. Acetyl-CoA + Butanoyl-CoA <=> CoA + 3-Oxohexanoyl-CoA (R01177, EC 2.3.1.16, 2.3.1.9). Catalysed by acetyl-CoA C-acetyltransferase: VTA80_02280, VTA80_04330, VTA80_07830; acetyl-CoA acyltransferase: VTA80_02195.
Step 25: Butanoyl-CoA <=> Crotonoyl-CoA. Butanoyl-CoA + FAD <=> FADH2 + Crotonoyl-CoA (R01175, EC 1.3.3.6, 1.3.8.1). Catalysed by acyl-CoA oxidase: VTA80_07820; butyryl-CoA dehydrogenase: VTA80_04315.
Step 26: Crotonoyl-CoA <=> (S)-3-Hydroxybutanoyl-CoA. Reaction R03026. No gene is listed for this step.
Step 27: (S)-3-Hydroxybutanoyl-CoA <=> Acetoacetyl-CoA. Reaction R01975. No gene is listed for this step.
Step 28: Acetoacetyl-CoA <=> Acetyl-CoA. 2 Acetyl-CoA <=> CoA + Acetoacetyl-CoA (R00238, EC 2.3.1.16, 2.3.1.9). Catalysed by acetyl-CoA C-acetyltransferase: VTA80_02280, VTA80_04330, VTA80_07830; acetyl-CoA acyltransferase: VTA80_02195.

## Reaction sequence 37 (genes listed for only part of it)
Step 1: Acetyl-CoA <=> Pyruvate. Reaction R01196 (VTA80_13760, VTA80_13765, VTA80_13755), as in the alternative to steps 1-3 of reaction sequence 30.
Step 2: Pyruvate <=> Phosphoenolpyruvate. ATP + Pyruvate + H2O <=> AMP + Phosphoenolpyruvate + Orthophosphate (R00199, EC 2.7.9.2). Catalysed by pyruvate, water dikinase: VTA80_03065, VTA80_03070, VTA80_20190, VTA80_22130, VTA80_22150. Alternatively: ATP + Pyruvate + Orthophosphate <=> AMP + Phosphoenolpyruvate + Diphosphate (R00206, EC 2.7.9.1). Catalysed by pyruvate, orthophosphate dikinase: ppdK (VTA80_01625), ppdK (VTA80_20635).
Step 3: Phosphoenolpyruvate <=> Oxaloacetate. Orthophosphate + Oxaloacetate <=> H2O + Phosphoenolpyruvate + CO2 (R00345, EC 4.1.1.31). Catalysed by phosphoenolpyruvate carboxylase: VTA80_01635.
Alternative to steps 2-3: Pyruvate <=> Oxaloacetate. ATP + Pyruvate + HCO3- <=> ADP + Orthophosphate + Oxaloacetate (R00344, EC 6.4.1.1). Catalysed by pyruvate carboxylase: VTA80_20795.
Step 4: Oxaloacetate <=> (S)-Malate. Reaction R00342 (VTA80_12875, VTA80_21995), as in step 10 of reaction sequence 3.
Step 5: (S)-Malate <=> Fumarate. Reaction R01082 (VTA80_05305), as in step 9 of reaction sequence 3.
Step 6: Fumarate <=> Succinate. Reaction R02164 (sdhA, VTA80_04985, sdhC, VTA80_13305, VTA80_13310, VTA80_04975), as in step 8 of reaction sequence 3.
Step 7: Succinate <=> Succinyl-CoA. Reaction R00405 (sucD, sucC), as in step 7 of reaction sequence 3.
Step 8: Succinyl-CoA <=> 2-Oxoglutarate. Reaction R01197. No gene is listed for this step.
Step 9: 2-Oxoglutarate <=> Isocitrate. Reaction R00267 (VTA80_12870), as in step 3 of reaction sequence 3.
Step 10: Isocitrate <=> cis-Aconitate. Reaction R01900 (VTA80_02285), as in step 2 of reaction sequence 3.
Step 11: cis-Aconitate <=> Citrate. Reaction R01325 (VTA80_02285), as in step 2 of reaction sequence 3.
Step 12: Citrate <=> (3S)-Citryl-CoA. Reaction R01322. No gene is listed for this step.
Step 13: (3S)-Citryl-CoA <=> Oxaloacetate + Acetyl-CoA. Reaction R00354. No gene is listed for this step.

## Reaction sequence 38 (genes listed for only part of it)
Step 1: GTP <=> Formamidopyrimidine nucleoside triphosphate. GTP + H2O <=> Formamidopyrimidine nucleoside triphosphate (R00428, EC 3.5.4.16). Catalysed by GTP cyclohydrolase IA: folE (VTA80_06895).
Step 2: Formamidopyrimidine nucleoside triphosphate <=> 2,5-Diaminopyrimidine nucleoside triphosphate. Formamidopyrimidine nucleoside triphosphate + H2O <=> 2,5-Diaminopyrimidine nucleoside triphosphate + Formate (R05046, EC 3.5.4.16). Catalysed by GTP cyclohydrolase IA: folE.
Step 3: 2,5-Diaminopyrimidine nucleoside triphosphate <=> 2,5-Diamino-6-(5'-triphosphoryl-3',4'-trihydroxy-2'-oxopentyl)-amino-4-oxopyrimidine (R05048, EC 3.5.4.16). Catalysed by GTP cyclohydrolase IA: folE.
Step 4: 2,5-Diamino-6-(5'-triphosphoryl-3',4'-trihydroxy-2'-oxopentyl)-amino-4-oxopyrimidine <=> 7,8-Dihydroneopterin 3'-triphosphate. 7,8-Dihydroneopterin 3'-triphosphate + H2O <=> 2,5-Diamino-6-(5'-triphosphoryl-3',4'-trihydroxy-2'-oxopentyl)-amino-4-oxopyrimidine (R04639, EC 3.5.4.16). Catalysed by GTP cyclohydrolase IA: folE.
Step 5: 7,8-Dihydroneopterin 3'-triphosphate <=> Dihydroneopterin phosphate. Reaction R04638. No gene is listed for this step.
Step 6: Dihydroneopterin phosphate <=> 7,8-Dihydroneopterin. Reaction R04621. No gene is listed for this step.
Step 7: 7,8-Dihydroneopterin <=> 6-(Hydroxymethyl)-7,8-dihydropterin. Reaction R03504. No gene is listed for this step.
Step 8: 6-(Hydroxymethyl)-7,8-dihydropterin <=> 6-Hydroxymethyl-7,8-dihydropterin diphosphate. Reaction R03503. No gene is listed for this step.
Step 9: From the product of step 7: 6-(Hydroxymethyl)-7,8-dihydropterin <=> Dihydropteroate. 6-(Hydroxymethyl)-7,8-dihydropterin + 4-Aminobenzoate <=> Dihydropteroate + H2O (R03066, EC 2.5.1.15). Catalysed by dihydropteroate synthase: folP (VTA80_05045), folP (VTA80_06890).
Step 10: From the product of step 8: 6-Hydroxymethyl-7,8-dihydropterin diphosphate <=> Dihydropteroate. 6-Hydroxymethyl-7,8-dihydropterin diphosphate + 4-Aminobenzoate <=> Diphosphate + Dihydropteroate (R03067, EC 2.5.1.15). Catalysed by dihydropteroate synthase: folP.
Step 11: Dihydropteroate <=> Dihydrofolate. ATP + Dihydropteroate + L-Glutamate <=> ADP + Orthophosphate + Dihydrofolate (R02237, EC 6.3.2.12, 6.3.2.17). Catalysed by dihydrofolate synthase / folylpolyglutamate synthase: VTA80_17110.
Step 12: Dihydrofolate <=> Tetrahydrofolate. Tetrahydrofolate + NAD+ <=> Dihydrofolate + NADH + H+ (R00936, EC 1.5.1.3). Catalysed by dihydrofolate reductase: VTA80_17520. Alternatively: Tetrahydrofolate + NADP+ <=> Dihydrofolate + NADPH + H+ (R00939, EC 1.5.1.3). Catalysed by dihydrofolate reductase: VTA80_17520.

## Reaction sequence 39 (genes listed for only part of it)
Step 1: L-Glutamate <=> L-Glutamyl-tRNA(Glu). tRNA(Glu) + L-Glutamate + ATP <=> L-Glutamyl-tRNA(Glu) + Diphosphate + AMP (R05578, EC 6.1.1.17). Catalysed by glutamyl-tRNA synthetase: gltX (VTA80_03925).
Step 2: L-Glutamyl-tRNA(Glu) <=> (S)-4-Amino-5-oxopentanoate. L-Glutamyl-tRNA(Glu) + NADPH + H+ <=> (S)-4-Amino-5-oxopentanoate + tRNA(Glu) + NADP+ (R04109, EC 1.2.1.70). Catalysed by glutamyl-tRNA reductase: VTA80_09485.
Step 3: (S)-4-Amino-5-oxopentanoate <=> 5-Aminolevulinate. 5-Aminolevulinate <=> (S)-4-Amino-5-oxopentanoate (R02272, EC 5.4.3.8). Catalysed by glutamate-1-semialdehyde 2,1-aminomutase: hemL (VTA80_09455), VTA80_17380.
Step 4: 5-Aminolevulinate <=> Porphobilinogen. 2 5-Aminolevulinate <=> Porphobilinogen + 2 H2O (R00036, EC 4.2.1.24). Catalysed by porphobilinogen synthase: hemB (VTA80_09460).
Step 5: Porphobilinogen <=> Hydroxymethylbilane. 4 Porphobilinogen + H2O <=> Hydroxymethylbilane + 4 Ammonia (R00084, EC 2.5.1.61). Catalysed by hydroxymethylbilane synthase: hemC (VTA80_09470).
Step 6: Hydroxymethylbilane <=> Uroporphyrinogen III. Reaction R03165. No gene is listed for this step.
Step 7: Uroporphyrinogen III <=> Coproporphyrinogen III. Uroporphyrinogen III <=> Coproporphyrinogen III + 4 CO2 (R03197, EC 4.1.1.37). Catalysed by uroporphyrinogen decarboxylase: hemE (VTA80_09480).
Step 8: Coproporphyrinogen III <=> Protoporphyrinogen IX. Reaction R03220 or R06895. No gene is listed for this step.
Step 9: Protoporphyrinogen IX <=> Protoporphyrin. Protoporphyrinogen IX + 3 Oxygen <=> Protoporphyrin + 3 Hydrogen peroxide (R03222, EC 1.3.3.4). Catalysed by protoporphyrinogen/coproporphyrinogen III oxidase: VTA80_09475. Alternatively: Protoporphyrinogen IX + 3 Quinone <=> Protoporphyrin + 3 Hydroquinone (R09489, EC 1.3.5.3). Catalysed by menaquinone-dependent protoporphyrinogen oxidase: VTA80_02720, VTA80_12025, VTA80_13750, VTA80_13850.
Step 10: Protoporphyrin <=> Heme. Protoporphyrin + Fe2+ <=> Heme + 2 H+ (R00310, EC 4.98.1.1). Catalysed by protoporphyrin/coproporphyrin ferrochelatase: VTA80_13855.

## Reaction sequence 40 (genes listed for only part of it)
Step 1: GTP <=> 2,5-Diamino-6-(5-phospho-D-ribosylamino)pyrimidin-4(3H)-one. GTP + 4 H2O <=> Formate + 2,5-Diamino-6-(5-phospho-D-ribosylamino)pyrimidin-4(3H)-one + 2 Orthophosphate (R00425, EC 3.5.4.25). Catalysed by GTP cyclohydrolase II: ribA (VTA80_11955); 3,4-dihydroxy 2-butanone 4-phosphate synthase / GTP cyclohydrolase II: ribB (VTA80_20945).
Step 2: 2,5-Diamino-6-(5-phospho-D-ribosylamino)pyrimidin-4(3H)-one <=> 5-Amino-6-(5'-phosphoribosylamino)uracil. 2,5-Diamino-6-(5-phospho-D-ribosylamino)pyrimidin-4(3H)-one + H2O <=> 5-Amino-6-(5'-phosphoribosylamino)uracil + Ammonia (R03459, EC 3.5.4.26). Catalysed by diaminohydroxyphosphoribosylaminopyrimidine deaminase / 5-amino-6-(5-phosphoribosylamino)uracil reductase: ribD (VTA80_20955).
Step 3: 5-Amino-6-(5'-phosphoribosylamino)uracil <=> 5-Amino-6-(5'-phospho-D-ribitylamino)uracil. 5-Amino-6-(5'-phospho-D-ribitylamino)uracil + NADP+ <=> 5-Amino-6-(5'-phosphoribosylamino)uracil + NADPH + H+ (R03458, EC 1.1.1.193). Catalysed by diaminohydroxyphosphoribosylaminopyrimidine deaminase / 5-amino-6-(5-phosphoribosylamino)uracil reductase: ribD.
Step 4: 5-Amino-6-(5'-phospho-D-ribitylamino)uracil <=> 5-Amino-6-(1-D-ribitylamino)uracil. Reaction R07280. No gene is listed for this step.
Step 5: New starting compound: D-Ribulose 5-phosphate <=> L-3,4-Dihydroxybutan-2-one 4-phosphate. D-Ribulose 5-phosphate <=> L-3,4-Dihydroxybutan-2-one 4-phosphate + Formate (R07281, EC 4.1.99.12). Catalysed by 3,4-dihydroxy 2-butanone 4-phosphate synthase / GTP cyclohydrolase II: ribB.
Step 6: 5-Amino-6-(1-D-ribitylamino)uracil + L-3,4-Dihydroxybutan-2-one 4-phosphate <=> 6,7-Dimethyl-8-(D-ribityl)lumazine. 5-Amino-6-(1-D-ribitylamino)uracil + L-3,4-Dihydroxybutan-2-one 4-phosphate <=> 6,7-Dimethyl-8-(D-ribityl)lumazine + 2 H2O + Orthophosphate (R04457, EC 2.5.1.78). Catalysed by 6,7-dimethyl-8-ribityllumazine synthase: ribH (VTA80_20940).
Step 7: 6,7-Dimethyl-8-(D-ribityl)lumazine <=> Riboflavin. 2 6,7-Dimethyl-8-(D-ribityl)lumazine <=> Riboflavin + 5-Amino-6-(1-D-ribitylamino)uracil (R00066, EC 2.5.1.9). Catalysed by riboflavin synthase: VTA80_20950.
Step 8: Riboflavin <=> FMN. ATP + Riboflavin <=> ADP + FMN (R00549, EC 2.7.1.26). Catalysed by riboflavin kinase / FMN adenylyltransferase: VTA80_17460.
Step 9: FMN <=> FAD. ATP + FMN <=> Diphosphate + FAD (R00161, EC 2.7.7.2). Catalysed by riboflavin kinase / FMN adenylyltransferase: VTA80_17460.

## Reaction sequence 41 (genes listed for only part of it)
Step 1: Oxaloacetate <=> Phosphoenolpyruvate. GTP + Oxaloacetate <=> GDP + Phosphoenolpyruvate + CO2 (R00431, EC 4.1.1.32). Catalysed by phosphoenolpyruvate carboxykinase (GTP): VTA80_07920. Alternatively: ITP + Oxaloacetate <=> IDP + Phosphoenolpyruvate + CO2 (R00726, EC 4.1.1.32). Catalysed by phosphoenolpyruvate carboxykinase (GTP): VTA80_07920.
Step 2: Phosphoenolpyruvate <=> 2-Phospho-D-glycerate. Reaction R00658 (eno), as in step 9 of reaction sequence 5.
Step 3: 2-Phospho-D-glycerate <=> 3-Phospho-D-glycerate. Reaction R01518 (VTA80_06775), as in step 8 of reaction sequence 5.
Step 4: 3-Phospho-D-glycerate <=> 3-Phospho-D-glyceroyl phosphate. Reaction R01512 (VTA80_00650), as in step 7 of reaction sequence 5.
Step 5: 3-Phospho-D-glyceroyl phosphate <=> D-Glyceraldehyde 3-phosphate. Reaction R01061 (gap), as in step 6 of reaction sequence 5.
Step 6: D-Glyceraldehyde 3-phosphate <=> Glycerone phosphate. Reaction R01015 (tpiA), as in step 5 of reaction sequence 5.
Step 7: Glycerone phosphate + D-Glyceraldehyde 3-phosphate <=> D-Fructose 1,6-bisphosphate. Reaction R01068 (fbaA, VTA80_13535), as in step 4 of reaction sequence 5.
Step 8: D-Fructose 1,6-bisphosphate <=> D-Fructose 6-phosphate. Reaction R00762. No gene is listed for this step.

## Reaction sequence 42 (genes listed for only part of it)
Step 1: L-Aspartate <=> 4-Phospho-L-aspartate. Reaction R00480 (VTA80_11210), as in step 1 of reaction sequence 7.
Step 2: 4-Phospho-L-aspartate <=> L-Aspartate 4-semialdehyde. Reaction R02291 (VTA80_11215), as in step 2 of reaction sequence 7.
Step 3: L-Aspartate 4-semialdehyde <=> L-Homoserine. Reaction R01773 (VTA80_04585), as in step 3 of reaction sequence 12. Alternatively: Reaction R01775 (VTA80_04585), as in step 3 of reaction sequence 12.
Step 4: L-Homoserine <=> O-Succinyl-L-homoserine. Succinyl-CoA + L-Homoserine <=> CoA + O-Succinyl-L-homoserine (R01777, EC 2.3.1.46). Catalysed by homoserine O-acetyltransferase/O-succinyltransferase: VTA80_07020.
Step 5: O-Succinyl-L-homoserine <=> L-Cystathionine. O-Succinyl-L-homoserine + L-Cysteine <=> L-Cystathionine + Succinate (R03260, EC 2.5.1.48). Catalysed by cystathionine gamma-synthase: VTA80_03870, VTA80_05370.
Step 6: From the product of step 3: L-Homoserine <=> O-Phospho-L-homoserine. Reaction R01771 (thrB), as in step 4 of reaction sequence 12.
Step 7: O-Phospho-L-homoserine <=> L-Cystathionine. Reaction R13363. No gene is listed for this step.
Step 8: L-Cystathionine <=> L-Homocysteine. Reaction R01286. No gene is listed for this step.
Step 9: L-Homocysteine <=> L-Methionine. 5-Methyltetrahydropteroyltri-L-glutamate + L-Homocysteine <=> Tetrahydropteroyltri-L-glutamate + L-Methionine (R04405, EC 2.1.1.14). Catalysed by 5-methyltetrahydropteroyltriglutamate--homocysteine methyltransferase: metE (VTA80_08440).

## Reaction sequence 43 (genes listed for only part of it)
Step 1: L-Glutamyl-tRNA(Glu) <=> (S)-4-Amino-5-oxopentanoate. Reaction R04109 (VTA80_09485), as in step 2 of reaction sequence 39.
Step 2: (S)-4-Amino-5-oxopentanoate <=> 5-Aminolevulinate. Reaction R02272 (hemL, VTA80_17380), as in step 3 of reaction sequence 39.
Step 3: 5-Aminolevulinate <=> Porphobilinogen. Reaction R00036 (hemB), as in step 4 of reaction sequence 39.
Step 4: Porphobilinogen <=> Hydroxymethylbilane. Reaction R00084 (hemC), as in step 5 of reaction sequence 39.
Step 5: Hydroxymethylbilane <=> Uroporphyrinogen III. Reaction R03165. No gene is listed for this step.
Step 6: Uroporphyrinogen III <=> Coproporphyrinogen III. Reaction R03197 (hemE), as in step 7 of reaction sequence 39.
Step 7: Coproporphyrinogen III <=> Coproporphyrin III. Coproporphyrinogen III + 3 Oxygen <=> Coproporphyrin III + 3 Hydrogen peroxide (R04178, EC 1.3.3.15). Catalysed by protoporphyrinogen/coproporphyrinogen III oxidase: VTA80_09475.
Step 8: Coproporphyrin III <=> Fe-coproporphyrin III. Fe-coproporphyrin III + 2 H+ <=> Coproporphyrin III + Fe2+ (R11329, EC 4.99.1.9). Catalysed by protoporphyrin/coproporphyrin ferrochelatase: VTA80_13855.
Step 9: Fe-coproporphyrin III <=> Heme. Fe-coproporphyrin III + 2 Hydrogen peroxide <=> Heme + 2 CO2 + 4 H2O (R11522, EC 1.3.98.5). Catalysed by hydrogen peroxide-dependent heme synthase: hemQ (VTA80_13860).

## Reaction sequence 44 (genes listed for only part of it)
Step 1: Chorismate <=> Isochorismate (R01717, EC 5.4.4.2). Catalysed by menaquinone-specific isochorismate synthase: VTA80_11675.
Step 2: Isochorismate <=> 2-Succinyl-5-enolpyruvyl-6-hydroxy-3-cyclohexene-1-carboxylate. Isochorismate + 2-Oxoglutarate <=> 2-Succinyl-5-enolpyruvyl-6-hydroxy-3-cyclohexene-1-carboxylate + CO2 (R08165, EC 2.2.1.9). Catalysed by 2-succinyl-5-enolpyruvyl-6-hydroxy-3-cyclohexene-1-carboxylate synthase: menD (VTA80_11660).
Step 3: 2-Succinyl-5-enolpyruvyl-6-hydroxy-3-cyclohexene-1-carboxylate <=> (1R,6R)-6-Hydroxy-2-succinylcyclohexa-2,4-diene-1-carboxylate. Reaction R08166. No gene is listed for this step.
Step 4: (1R,6R)-6-Hydroxy-2-succinylcyclohexa-2,4-diene-1-carboxylate <=> 2-Succinylbenzoate. 2-Succinylbenzoate + H2O <=> (1R,6R)-6-Hydroxy-2-succinylcyclohexa-2,4-diene-1-carboxylate (R04031, EC 4.2.1.113). Catalysed by o-succinylbenzoate synthase: VTA80_11655.
Step 5: 2-Succinylbenzoate <=> 2-Succinylbenzoyl-CoA. ATP + 2-Succinylbenzoate + CoA <=> AMP + Diphosphate + 2-Succinylbenzoyl-CoA (R04030, EC 6.2.1.26). Catalysed by o-succinylbenzoate---CoA ligase: menE (VTA80_11635).
Step 6: 2-Succinylbenzoyl-CoA <=> 1,4-Dihydroxy-2-naphthoyl-CoA. 2-Succinylbenzoyl-CoA <=> 1,4-Dihydroxy-2-naphthoyl-CoA + H2O (R07263, EC 4.1.3.36). Catalysed by naphthoate synthase: VTA80_11650.
Step 7: 1,4-Dihydroxy-2-naphthoyl-CoA <=> 1,4-Dihydroxy-2-naphthoate. Reaction R07262. No gene is listed for this step.

This pathway is Metabolic pathways - Pengzhenrongella phosphoraccumulans.
KEGG pathway pphp01100
